Pathway: Metabolic pathways - Kluyvera ascorbata (part 5 of 10)
KEGG pathway kas01100
Organism: Kluyvera ascorbata (Prokaryotes > Bacteria > Enterobacteria > Kluyvera)
Projected from a reference pathway through KEGG orthologs, so not all of it need apply to this organism.

[Fatty acid biosynthesis, initiation (module M00082, complete in this genome)]
- Alternative to steps 3-4: Acetyl-CoA + Malonyl-[acyl-carrier protein] <=> Acetoacetyl-[acp]. Acetyl-CoA + Malonyl-[acyl-carrier protein] <=> Acetoacetyl-[acp] + CoA + CO2 (R10707, EC 2.3.1.180). Catalysed by 3-oxoacyl-[acyl-carrier-protein] synthase III: fabH (KATP_27790).

[Pyruvate oxidation, pyruvate => acetyl-CoA (module M00307, complete in this genome)]
(1) Pyruvate + Thiamin diphosphate => 2-(alpha-Hydroxyethyl)thiamine diphosphate. Pyruvate + Thiamin diphosphate <=> 2-(alpha-Hydroxyethyl)thiamine diphosphate + CO2 (R00014, EC 1.2.4.1, 2.2.1.6). Catalysed by pyruvate dehydrogenase E1 component: aceE (KATP_37620); acetolactate synthase I/II/III large subunit: KATP_00350, KATP_07690, KATP_37980, KATP_43890; acetolactate synthase I/III small subunit: ilvN, ilvH; acetolactate synthase II small subunit: ilvM.
(2) 2-(alpha-Hydroxyethyl)thiamine diphosphate + Enzyme N6-(lipoyl)lysine <=> [Dihydrolipoyllysine-residue acetyltransferase] S-acetyldihydrolipoyllysine + Thiamin diphosphate (R03270, EC 1.2.4.1). Catalysed by pyruvate dehydrogenase E1 component: aceE.
(3) [Dihydrolipoyllysine-residue acetyltransferase] S-acetyldihydrolipoyllysine => Acetyl-CoA + Enzyme N6-(dihydrolipoyl)lysine. Acetyl-CoA + Enzyme N6-(dihydrolipoyl)lysine <=> CoA + [Dihydrolipoyllysine-residue acetyltransferase] S-acetyldihydrolipoyllysine (R02569, EC 2.3.1.12). Catalysed by pyruvate dehydrogenase E2 component (dihydrolipoyllysine-residue acetyltransferase): aceF (KATP_37610).
- Alternative to steps 1-3: Pyruvate <=> Acetyl-CoA. Pyruvate + CoA + NAD+ <=> Acetyl-CoA + CO2 + NADH + H+ (R00209, EC 1.2.1.104). Catalysed by pyruvate dehydrogenase E1 component: aceE; dihydrolipoyl dehydrogenase: lpdA; pyruvate dehydrogenase E2 component (dihydrolipoyllysine-residue acetyltransferase): aceF. Alternatively: 2 Reduced ferredoxin + Acetyl-CoA + CO2 + 2 H+ <=> 2 Oxidized ferredoxin + Pyruvate + CoA (R01196, EC 1.2.7.1). Catalysed by pyruvate-ferredoxin/flavodoxin oxidoreductase: KATP_24480. Alternatively: Pyruvate + CoA + Oxidized flavodoxin <=> Acetyl-CoA + CO2 + Reduced flavodoxin (R10866, EC 1.2.8.1). Catalysed by pyruvate-ferredoxin/flavodoxin oxidoreductase: KATP_24480.
(4) Enzyme N6-(dihydrolipoyl)lysine <=> Enzyme N6-(lipoyl)lysine. Reaction R07618 (lpdA), as in step 6 of module M00009.

[Glycogen biosynthesis, glucose-1P => glycogen/starch (module M00854, complete in this genome)]
(1) D-Glucose 1-phosphate <=> UDP-glucose. UTP + D-Glucose 1-phosphate <=> Diphosphate + UDP-glucose (R00289, EC 2.7.7.9). Catalysed by UTP--glucose-1-phosphate uridylyltransferase: galF (KATP_15970), galU (KATP_18720).
(2) UDP-glucose <=> Amylose. Reaction R00292. No gene is listed for this step.
(3) From the substrate of step 1: D-Glucose 1-phosphate <=> ADP-glucose. ATP + D-Glucose 1-phosphate <=> Diphosphate + ADP-glucose (R00948, EC 2.7.7.27). Catalysed by glucose-1-phosphate adenylyltransferase: glgC_1 (KATP_03070), glgC_2 (KATP_47110).
(4) ADP-glucose <=> Amylose. ADP-glucose + Amylose <=> ADP + Amylose (R02421, EC 2.4.1.21). Catalysed by starch synthase: glgA_1 (KATP_03080), glgA_2 (KATP_47100).
(5) Amylose <=> Starch (R02110, EC 2.4.1.18). Catalysed by 1,4-alpha-glucan branching enzyme: glgB_1 (KATP_03050), glgB_2 (KATP_47120).

[Lipoic acid biosynthesis, plants and bacteria, octanoyl-ACP => dihydrolipoyl-E2/H (module M00881, complete in this genome)]
(1) Octanoyl-[acp] <=> [Lipoyl-carrier protein E2]-N6-octanoyl-L-lysine. Octanoyl-[acp] + Lipoyl-carrier protein E2 <=> [Lipoyl-carrier protein E2]-N6-octanoyl-L-lysine + Acyl-carrier protein (R12427, EC 2.3.1.181). Catalysed by lipoyl(octanoyl) transferase: lipB (KATP_32420).
(2) [Lipoyl-carrier protein E2]-N6-octanoyl-L-lysine <=> Enzyme N6-(dihydrolipoyl)lysine. [Lipoyl-carrier protein E2]-N6-octanoyl-L-lysine + [Fe-S] cluster scaffold protein carrying a [4Fe-4S]2+ cluster + 2 S-Adenosyl-L-methionine + 2 Reduced [2Fe-2S] ferredoxin + 8 H+ <=> Enzyme N6-(dihydrolipoyl)lysine + [Fe-S] cluster scaffold protein + 2 Hydrogen sulfide + 4 Fe2+ + 2 L-Methionine + 2 5'-Deoxyadenosine + 2 Oxidized [2Fe-2S] ferredoxin (R12423, EC 2.8.1.8). Catalysed by lipoyl synthase: lipA (KATP_32440).
(3) From the substrate of step 1: Octanoyl-[acp] <=> [Glycine cleavage system H]-N6-octanoyl-L-lysine. Octanoyl-[acp] + Glycine cleavage system H <=> [Glycine cleavage system H]-N6-octanoyl-L-lysine + Acyl-carrier protein (R12428, EC 2.3.1.181). Catalysed by lipoyl(octanoyl) transferase: lipB.
(4) [Glycine cleavage system H]-N6-octanoyl-L-lysine <=> Dihydrolipoylprotein. [Glycine cleavage system H]-N6-octanoyl-L-lysine + [Fe-S] cluster scaffold protein carrying a [4Fe-4S]2+ cluster + 2 S-Adenosyl-L-methionine + 2 Reduced [2Fe-2S] ferredoxin + 8 H+ <=> Dihydrolipoylprotein + [Fe-S] cluster scaffold protein + 2 Hydrogen sulfide + 4 Fe2+ + 2 L-Methionine + 2 5'-Deoxyadenosine + 2 Oxidized [2Fe-2S] ferredoxin (R12424, EC 2.8.1.8). Catalysed by lipoyl synthase: lipA.

[Thiamine salvage pathway, HMP/HET => TMP (module M00899, complete in this genome)]
(1) 5-(2-Hydroxyethyl)-4-methylthiazole <=> 4-Methyl-5-(2-phosphooxyethyl)thiazole. ATP + 5-(2-Hydroxyethyl)-4-methylthiazole <=> ADP + 4-Methyl-5-(2-phosphooxyethyl)thiazole (R04448, EC 2.7.1.50). Catalysed by hydroxyethylthiazole kinase: thiM (KATP_15500).
(2) New starting compound: 4-Amino-5-hydroxymethyl-2-methylpyrimidine <=> 4-Amino-2-methyl-5-(phosphooxymethyl)pyrimidine. ATP + 4-Amino-5-hydroxymethyl-2-methylpyrimidine <=> ADP + 4-Amino-2-methyl-5-(phosphooxymethyl)pyrimidine (R03471, EC 2.7.1.49). Catalysed by hydroxymethylpyrimidine/phosphomethylpyrimidine kinase: KATP_15510.
(3) 4-Amino-2-methyl-5-(phosphooxymethyl)pyrimidine <=> 4-Amino-5-hydroxymethyl-2-methylpyrimidine diphosphate. Reaction R04509 (KATP_15510), as in step 7 of module M00127.
(4) 4-Amino-5-hydroxymethyl-2-methylpyrimidine diphosphate + 4-Methyl-5-(2-phosphooxyethyl)thiazole <=> Thiamin monophosphate. 4-Amino-5-hydroxymethyl-2-methylpyrimidine diphosphate + 4-Methyl-5-(2-phosphooxyethyl)thiazole <=> Diphosphate + Thiamin monophosphate (R03223, EC 2.5.1.3). Catalysed by thiamine-phosphate pyrophosphorylase: thiE.

[dTDP-D-Fuc4NAc biosynthesis, Glc-1P => dTDP-D-Fuc4NAc (module M01025, complete in this genome)]
(1) D-Glucose 1-phosphate <=> dTDP-glucose. dTTP + D-Glucose 1-phosphate <=> Diphosphate + dTDP-glucose (R02328, EC 2.7.7.24). Catalysed by glucose-1-phosphate thymidylyltransferase: rffH (KATP_43520).
(2) dTDP-glucose <=> dTDP-4-oxo-6-deoxy-D-glucose. dTDP-glucose <=> dTDP-4-oxo-6-deoxy-D-glucose + H2O (R06513, EC 4.2.1.46). Catalysed by dTDP-glucose 4,6-dehydratase: rffG (KATP_43530).
(3) dTDP-4-oxo-6-deoxy-D-glucose <=> dTDP-4-amino-4,6-dideoxy-D-galactose. dTDP-4-amino-4,6-dideoxy-D-galactose + 2-Oxoglutarate <=> dTDP-4-oxo-6-deoxy-D-glucose + L-Glutamate (R04438, EC 2.6.1.59). Catalysed by dTDP-4-amino-4,6-dideoxygalactose transaminase: wecE (KATP_43500).
(4) dTDP-4-amino-4,6-dideoxy-D-galactose <=> dTDP-4-acetamido-4,6-dideoxy-alpha-D-galactose. Acetyl-CoA + dTDP-4-amino-4,6-dideoxy-D-galactose <=> CoA + dTDP-4-acetamido-4,6-dideoxy-alpha-D-galactose (R10142, EC 2.3.1.210). Catalysed by dTDP-4-amino-4,6-dideoxy-D-galactose acyltransferase: rffC (KATP_43510).

[Serine biosynthesis, glycerate-3P => serine (module M00020, complete in this genome)]
(1) 3-Phospho-D-glycerate <=> 3-Phosphonooxypyruvate. 3-Phospho-D-glycerate + NAD+ <=> 3-Phosphonooxypyruvate + NADH + H+ (R01513, EC 1.1.1.95). Catalysed by D-3-phosphoglycerate dehydrogenase / 2-oxoglutarate reductase: KATP_07810.
(2) 3-Phosphonooxypyruvate <=> O-Phospho-L-serine. O-Phospho-L-serine + 2-Oxoglutarate <=> 3-Phosphonooxypyruvate + L-Glutamate (R04173, EC 2.6.1.52). Catalysed by phosphoserine aminotransferase: serC.
(3) O-Phospho-L-serine <=> L-Serine. O-Phospho-L-serine + H2O <=> L-Serine + Orthophosphate (R00582, EC 3.1.3.3). Catalysed by phosphoserine phosphatase: serB (KATP_38940).

[Phenylalanine biosynthesis, chorismate => phenylpyruvate => phenylalanine (module M00024, complete in this genome)]
(1) Chorismate <=> Prephenate (R01715, EC 5.4.99.5). Catalysed by chorismate mutase / prephenate dehydratase: pheA (KATP_10770); chorismate mutase / prephenate dehydrogenase: KATP_10750.
(2) Prephenate <=> Phenylpyruvate. Prephenate <=> Phenylpyruvate + H2O + CO2 (R01373, EC 4.2.1.51). Catalysed by chorismate mutase / prephenate dehydratase: pheA.
(3) Phenylpyruvate <=> L-Phenylalanine. L-Phenylalanine + 2-Oxoglutarate <=> Phenylpyruvate + L-Glutamate (R00694, EC 2.6.1.1, 2.6.1.57, 2.6.1.9). Catalysed by aspartate aminotransferase: KATP_29810; histidinol-phosphate aminotransferase: hisC; aromatic-amino-acid transaminase: tyrB (KATP_42170).

[Tyrosine biosynthesis, chorismate => HPP => tyrosine (module M00025, complete in this genome)]
(1) Chorismate <=> Prephenate. Reaction R01715 (pheA, KATP_10750), as in step 1 of module M00024.
(2) Prephenate <=> 3-(4-Hydroxyphenyl)pyruvate. Prephenate + NAD+ <=> 3-(4-Hydroxyphenyl)pyruvate + CO2 + NADH + H+ (R01728, EC 1.3.1.12). Catalysed by chorismate mutase / prephenate dehydrogenase: KATP_10750.
(3) 3-(4-Hydroxyphenyl)pyruvate <=> L-Tyrosine. L-Tyrosine + 2-Oxoglutarate <=> 3-(4-Hydroxyphenyl)pyruvate + L-Glutamate (R00734, EC 2.6.1.1, 2.6.1.57, 2.6.1.9). Catalysed by aspartate aminotransferase: KATP_29810; histidinol-phosphate aminotransferase: hisC; aromatic-amino-acid transaminase: tyrB.

[Proline biosynthesis, glutamate => proline (module M00015, complete in this genome)]
(1) L-Glutamate <=> L-Glutamyl 5-phosphate. ATP + L-Glutamate <=> ADP + L-Glutamyl 5-phosphate (R00239, EC 2.7.2.11). Catalysed by glutamate 5-kinase: proB (KATP_36380).
(2) L-Glutamyl 5-phosphate <=> L-Glutamate 5-semialdehyde. L-Glutamate 5-semialdehyde + Orthophosphate + NADP+ <=> L-Glutamyl 5-phosphate + NADPH + H+ (R03313, EC 1.2.1.41). Catalysed by glutamate-5-semialdehyde dehydrogenase: proA (KATP_36370).
(3) L-Glutamate 5-semialdehyde <=> (S)-1-Pyrroline-5-carboxylate. L-Glutamate 5-semialdehyde <=> (S)-1-Pyrroline-5-carboxylate + H2O (R03314). Non-enzymatic.
(4) (S)-1-Pyrroline-5-carboxylate <=> L-Proline. L-Proline + NADP+ <=> (S)-1-Pyrroline-5-carboxylate + NADPH + H+ (R01251, EC 1.5.1.2). Catalysed by pyrroline-5-carboxylate reductase: proC (KATP_34890).

[Assimilatory nitrate reduction, nitrate => ammonia (module M00531, complete in this genome)]
(1) Nitrate <=> Nitrite. Nitrite + Acceptor + H2O <=> Nitrate + Reduced acceptor (R00798, EC 1.7.99.-). Catalysed by nitrate reductase / nitrite oxidoreductase, alpha subunit: KATP_18640, narZ (KATP_22350); nitrate reductase / nitrite oxidoreductase, beta subunit: narH (KATP_18650), KATP_22340; assimilatory nitrate reductase catalytic subunit: KATP_18590; nitrate reductase gamma subunit: KATP_18670, KATP_22320.
(2) Nitrite <=> Ammonia. Ammonia + 3 NAD+ + 2 H2O <=> Nitrite + 3 NADH + 3 H+ (R00787, EC 1.7.1.15, 1.7.1.4). Catalysed by nitrite reductase [NAD(P)H]: KATP_18580; nitrite reductase (NADH) large subunit: KATP_03550; nitrite reductase (NADH) small subunit: KATP_03540. Alternatively: Ammonia + 3 NADP+ + 2 H2O <=> Nitrite + 3 NADPH + 3 H+ (R00789, EC 1.7.1.4). Catalysed by nitrite reductase [NAD(P)H]: KATP_18580.

[Phosphatidylethanolamine (PE) biosynthesis, PA => PS => PE (module M00093, complete in this genome)]
(1) Phosphatidate <=> CDP-diacylglycerol. CTP + Phosphatidate <=> Diphosphate + CDP-diacylglycerol (R01799, EC 2.7.7.41). Catalysed by phosphatidate cytidylyltransferase: cdsA (KATP_37000).
(2) CDP-diacylglycerol <=> Phosphatidylserine. CDP-diacylglycerol + L-Serine <=> CMP + Phosphatidylserine (R01800, EC 2.7.8.8). Catalysed by CDP-diacylglycerol---serine O-phosphatidyltransferase: pssA (KATP_10850).
(3) Phosphatidylserine <=> Phosphatidylethanolamine. Phosphatidylserine <=> Phosphatidylethanolamine + CO2 (R02055, EC 4.1.1.65). Catalysed by phosphatidylserine decarboxylase: psd (KATP_41200).

[Arginine biosynthesis, ornithine => arginine (module M00844, complete in this genome)]
(1) Carbamoyl phosphate + L-Ornithine <=> L-Citrulline. Carbamoyl phosphate + L-Ornithine <=> Orthophosphate + L-Citrulline (R01398, EC 2.1.3.3). Catalysed by ornithine carbamoyltransferase: arcB_2 (KATP_40180).
(2) L-Citrulline + L-Aspartate <=> N-(L-Arginino)succinate. ATP + L-Citrulline + L-Aspartate <=> AMP + Diphosphate + N-(L-Arginino)succinate (R01954, EC 6.3.4.5). Catalysed by argininosuccinate synthase: argG (KATP_05230).
(3) N-(L-Arginino)succinate <=> L-Arginine + Fumarate. N-(L-Arginino)succinate <=> Fumarate + L-Arginine (R01086, EC 4.3.2.1). Catalysed by argininosuccinate lyase: argH (KATP_44020).

[GDP-Man biosynthesis, Fru-6P => GDP-Man (module M01000, complete in this genome)]
(1) D-Fructose 6-phosphate <=> D-Mannose 6-phosphate. D-Mannose 6-phosphate <=> D-Fructose 6-phosphate (R00772, EC 5.3.1.8). Catalysed by mannose-6-phosphate isomerase: KATP_23310, manA (KATP_26990).
(2) D-Mannose 6-phosphate <=> D-Mannose 1-phosphate (R01818, EC 5.4.2.8). Catalysed by phosphomannomutase: cpsG (KATP_15910).
(3) D-Mannose 1-phosphate <=> GDP-mannose. GTP + D-Mannose 1-phosphate <=> Diphosphate + GDP-mannose (R00885, EC 2.7.7.13). Catalysed by mannose-1-phosphate guanylyltransferase: manB (KATP_15900).

[Cysteine biosynthesis, serine => cysteine (module M00021, complete in this genome)]
(1) L-Serine <=> O-Acetyl-L-serine. L-Serine + Acetyl-CoA <=> O-Acetyl-L-serine + CoA (R00586, EC 2.3.1.30). Catalysed by serine O-acetyltransferase: cysE (KATP_01530).
(2) O-Acetyl-L-serine + Hydrogen sulfide <=> L-Cysteine. O-Acetyl-L-serine + Hydrogen sulfide <=> L-Cysteine + Acetate (R00897, EC 2.5.1.47). Catalysed by cysteine synthase: cysK (KATP_12350), KATP_34180.

[C10-C20 isoprenoid biosynthesis, bacteria (module M00364, complete in this genome)]
(1) Dimethylallyl diphosphate + Isopentenyl diphosphate <=> Geranyl diphosphate. Dimethylallyl diphosphate + Isopentenyl diphosphate <=> Diphosphate + Geranyl diphosphate (R01658, EC 2.5.1.1). Catalysed by farnesyl diphosphate synthase: KATP_34530.
(2) Geranyl diphosphate + Isopentenyl diphosphate <=> trans,trans-Farnesyl diphosphate. Geranyl diphosphate + Isopentenyl diphosphate <=> Diphosphate + trans,trans-Farnesyl diphosphate (R02003, EC 2.5.1.10). Catalysed by farnesyl diphosphate synthase: KATP_34530.
(3) trans,trans-Farnesyl diphosphate + Isopentenyl diphosphate <=> Geranylgeranyl diphosphate. Reaction R02061. No gene is listed for this step.

[Polyamine biosynthesis, arginine => ornithine => putrescine (module M00134, complete in this genome)]
(1) L-Arginine <=> L-Ornithine. L-Arginine + H2O <=> L-Ornithine + Urea (R00551, EC 3.5.3.1). Catalysed by arginase: KATP_23260.
(2) L-Ornithine <=> Putrescine. L-Ornithine <=> Putrescine + CO2 (R00670, EC 4.1.1.17). Catalysed by ornithine decarboxylase: KATP_07190, KATP_31920.

[Glutathione biosynthesis, glutamate => glutathione (module M00118, complete in this genome)]
(1) L-Glutamate <=> gamma-L-Glutamyl-L-cysteine. ATP + L-Glutamate + L-Cysteine <=> ADP + Orthophosphate + gamma-L-Glutamyl-L-cysteine (R00894, EC 6.3.2.2). Catalysed by glutamate---cysteine ligase: gshA (KATP_10140).
(2) gamma-L-Glutamyl-L-cysteine <=> Glutathione. ATP + gamma-L-Glutamyl-L-cysteine + Glycine <=> ADP + Orthophosphate + Glutathione (R00497, EC 6.3.2.3). Catalysed by glutathione synthase: gshB (KATP_07460).

[Phosphate acetyltransferase-acetate kinase pathway, acetyl-CoA => acetate (module M00579, complete in this genome)]
(1) Acetyl-CoA <=> Acetyl phosphate. Acetyl-CoA + Orthophosphate <=> CoA + Acetyl phosphate (R00230, EC 2.3.1.8). Catalysed by phosphate acetyltransferase: pta (KATP_13760); putative phosphotransacetylase: KATP_29170.
(2) Acetyl phosphate <=> Acetate. ATP + Acetate <=> ADP + Acetyl phosphate (R00315, EC 2.7.2.1). Catalysed by acetate kinase: ackA (KATP_13770).

[Salicylate degradation, salicylate => gentisate (module M00638, complete in this genome)]
(1) Salicylate <=> 2,5-Dihydroxybenzoate. Salicylate + NADH + Oxygen + H+ <=> 2,5-Dihydroxybenzoate + NAD+ + H2O (R07709, EC 1.14.13.172). Catalysed by naphthalene 1,2-dioxygenase ferredoxin component: KATP_22610; naphthalene 1,2-dioxygenase ferredoxin reductase component: KATP_22580; salicylate 5-hydroxylase large subunit: KATP_22590; salicylate 5-hydroxylase small subunit: KATP_22600. Alternatively: Salicylate + NADPH + Oxygen + H+ <=> 2,5-Dihydroxybenzoate + NADP+ + H2O (R07710, EC 1.14.13.172). Catalysed by naphthalene 1,2-dioxygenase ferredoxin component: KATP_22610; naphthalene 1,2-dioxygenase ferredoxin reductase component: KATP_22580; salicylate 5-hydroxylase large subunit: KATP_22590; salicylate 5-hydroxylase small subunit: KATP_22600.

[Glycogen degradation, glycogen => glucose-6P (module M00855, complete in this genome)]
(1) Starch <=> D-Glucose 1-phosphate. Starch + Orthophosphate <=> Amylose + D-Glucose 1-phosphate (R02111, EC 2.4.1.1). Catalysed by glycogen phosphorylase: glgP (KATP_03090), malP (KATP_03170), KATP_47090; 4-alpha-glucanotransferase: malQ (KATP_03180); glycogen debranching enzyme: glgX (KATP_03060).
(2) D-Glucose 1-phosphate <=> D-Glucose 6-phosphate (R08639, EC 5.4.2.2). Catalysed by phosphoglucomutase: KATP_31950, KATP_47080.

[Proline degradation, proline => glutamate (module M00970, complete in this genome)]
(1) L-Proline <=> (S)-1-Pyrroline-5-carboxylate. L-Proline + Quinone <=> (S)-1-Pyrroline-5-carboxylate + Hydroquinone (R01253, EC 1.5.5.2). Catalysed by RHH-type transcriptional regulator, proline utilization regulon repressor / proline dehydrogenase / delta 1-pyrroline-5-carboxylate dehydrogenase: putA (KATP_28890).
(2) (S)-1-Pyrroline-5-carboxylate <=> L-Glutamate 5-semialdehyde. L-Glutamate 5-semialdehyde <=> (S)-1-Pyrroline-5-carboxylate + H2O (R03314). Non-enzymatic.
(3) L-Glutamate 5-semialdehyde <=> L-Glutamate. L-Glutamate 5-semialdehyde + NADP+ + H2O <=> L-Glutamate + NADPH + H+ (R13148, EC 1.2.1.88). Catalysed by RHH-type transcriptional regulator, proline utilization regulon repressor / proline dehydrogenase / delta 1-pyrroline-5-carboxylate dehydrogenase: putA.

[GDP-L-Fuc biosynthesis, GDP-Man => GDP-L-Fuc (module M01016, complete in this genome)]
(1) GDP-mannose <=> GDP-4-dehydro-6-deoxy-D-mannose. GDP-mannose <=> GDP-4-dehydro-6-deoxy-D-mannose + H2O (R00888, EC 4.2.1.47). Catalysed by GDPmannose 4,6-dehydratase: gmd (KATP_15860).
(2) GDP-4-dehydro-6-deoxy-D-mannose <=> GDP-L-fucose. GDP-L-fucose + NADP+ <=> GDP-4-dehydro-6-deoxy-D-mannose + NADPH + H+ (R05692, EC 1.1.1.271). Catalysed by GDP-L-fucose synthase: fcl (KATP_15870).

[UDP-ManNAcA biosynthesis, UDP-GlcNAc => UDP-ManNAcA (module M01014, complete in this genome)]
(1) UDP-N-acetyl-alpha-D-glucosamine <=> UDP-N-acetyl-D-mannosamine (R00420, EC 5.1.3.14). Catalysed by UDP-N-acetylglucosamine 2-epimerase (non-hydrolysing): rffE (KATP_43550).
(2) UDP-N-acetyl-D-mannosamine <=> UDP-N-acetyl-D-mannosaminouronate. UDP-N-acetyl-D-mannosamine + 2 NAD+ + H2O <=> UDP-N-acetyl-D-mannosaminouronate + 2 NADH + 2 H+ (R03317, EC 1.1.1.336). Catalysed by UDP-N-acetyl-D-mannosaminuronic acid dehydrogenase: wecC (KATP_43540).

[Cobalamin biosynthesis, anaerobic, uroporphyrinogen III => sirohydrochlorin => cobyrinate a,c-diamide (module M00924, partly present)]
(1) Uroporphyrinogen III <=> Precorrin 2. Reaction R03194 (cysG, KATP_43430), as in step 6 of module M00846.
(2) Precorrin 2 <=> Sirohydrochlorin. Reaction R03947 (cysG), as in step 7 of module M00846.
(3) Sirohydrochlorin <=> Cobalt-sirohydrochlorin. Sirohydrochlorin + Cobalt ion <=> Cobalt-sirohydrochlorin + 2 H+ (R05807, EC 4.99.1.3). Catalysed by sirohydrochlorin cobaltochelatase: cbiK (KATP_08920).
(4) Cobalt-sirohydrochlorin <=> Cobalt-factor III. Cobalt-sirohydrochlorin + S-Adenosyl-L-methionine <=> Cobalt-factor III + S-Adenosyl-L-homocysteine (R05808, EC 2.1.1.151). Catalysed by precorrin-2/cobalt-factor-2 C20-methyltransferase: cbiL (KATP_08930).
(5) Cobalt-factor III <=> Cobalt-precorrin 4. S-Adenosyl-L-methionine + Cobalt-factor III + Reduced acceptor <=> S-Adenosyl-L-homocysteine + Cobalt-precorrin 4 + Acceptor (R11580, EC 2.1.1.272). Catalysed by precorrin-3B C17-methyltransferase / cobalt-factor III methyltransferase: cbiH (KATP_08900).
(6) Cobalt-precorrin 4 <=> Cobalt-precorrin 5A. Cobalt-precorrin 4 + S-Adenosyl-L-methionine <=> Cobalt-precorrin 5A + S-Adenosyl-L-homocysteine (R05810, EC 2.1.1.271). Catalysed by precorrin-4/cobalt-precorrin-4 C11-methyltransferase: cbiF (KATP_08880).
(7) Cobalt-precorrin 5A <=> Cobalt-precorrin 5B. Cobalt-precorrin 5A + H2O <=> Cobalt-precorrin 5B + Acetaldehyde (R07772, EC 3.7.1.12). Catalysed by cobalt-precorrin 5A hydrolase: cbiG (KATP_08890).
(8) Cobalt-precorrin 5B <=> Cobalt-precorrin 6. Cobalt-precorrin 5B + S-Adenosyl-L-methionine <=> Cobalt-precorrin 6 + S-Adenosyl-L-homocysteine (R07773, EC 2.1.1.195). Catalysed by cobalt-precorrin-5B (C1)-methyltransferase: cbiD (KATP_08850).
(9) Cobalt-precorrin 6 <=> Cobalt-dihydro-precorrin 6. Cobalt-precorrin 6 + NADH + H+ <=> Cobalt-dihydro-precorrin 6 + NAD+ (R05812, EC 1.3.1.106). Catalysed by precorrin-6A/cobalt-precorrin-6A reductase: cbiJ (KATP_08910).
(10) Cobalt-dihydro-precorrin 6 <=> Cobalt-precorrin 7. Cobalt-dihydro-precorrin 6 + S-Adenosyl-L-methionine <=> Cobalt-precorrin 7 + S-Adenosyl-L-homocysteine + CO2 (R07774, EC 2.1.1.196). Catalysed by cobalt-precorrin-6B (C15)-methyltransferase: cbiT (KATP_08870).
(11) Cobalt-precorrin 7 <=> Cobalt-precorrin 8. Cobalt-precorrin 7 + S-Adenosyl-L-methionine <=> Cobalt-precorrin 8 + S-Adenosyl-L-homocysteine (R07775, EC 2.1.1.289). Catalysed by cobalt-precorrin-7 (C5)-methyltransferase: cbiE (KATP_08860).
(12) Cobalt-precorrin 8 <=> Cobyrinate (R05814, EC 5.4.99.60). Catalysed by precorrin-8X/cobalt-precorrin-8 methylmutase: cbiC (KATP_08840).
(13) Cobyrinate <=> Cob(II)yrinate a,c diamide. Cobyrinate + 2 L-Glutamine + 2 ATP + 2 H2O <=> Cob(II)yrinate a,c diamide + 2 L-Glutamate + 2 ADP + 2 Orthophosphate (R05815, EC 6.3.5.11). Catalysed by cobyrinic acid a,c-diamide synthase: cbiA (KATP_08820).

[Reductive citrate cycle (Arnon-Buchanan cycle) (module M00173, partly present)]
(1) Acetyl-CoA <=> Pyruvate. Reaction R01196 (KATP_24480), as in the alternative to steps 1-3 of module M00307. Alternatively: Reaction R10866 (KATP_24480), as in the alternative to steps 1-3 of module M00307.
(2) Pyruvate <=> Phosphoenolpyruvate. ATP + Pyruvate + H2O <=> AMP + Phosphoenolpyruvate + Orthophosphate (R00199, EC 2.7.9.2). Catalysed by pyruvate, water dikinase: pps (KATP_19810).
(3) Phosphoenolpyruvate <=> Oxaloacetate. Orthophosphate + Oxaloacetate <=> H2O + Phosphoenolpyruvate + CO2 (R00345, EC 4.1.1.31). Catalysed by phosphoenolpyruvate carboxylase: ppc (KATP_44060).
(4) Oxaloacetate <=> (S)-Malate. Reaction R00342 (mdh), as in step 10 of module M00009.
(5) (S)-Malate <=> Fumarate. Reaction R01082 (KATP_20040, KATP_16480, KATP_23300, fumC), as in step 9 of module M00009.
(6) Fumarate <=> Succinate. Reaction R02164 (sdhA, sdhB, KATP_31760, sdhD, KATP_41240, KATP_41250, frdC, frdD), as in step 8 of module M00009. Alternatively: Succinate + NAD+ <=> Fumarate + NADH + H+ (R00402, EC 1.3.1.6). Catalysed by fumarate reductase (NADH): KATP_16500.
(7) Succinate <=> Succinyl-CoA. Reaction R00405 (sucD, sucC), as in step 7 of module M00009.
(8) Succinyl-CoA <=> 2-Oxoglutarate. Reaction R01197. No gene is listed for this step.
(9) 2-Oxoglutarate <=> Isocitrate. Reaction R00267 (KATP_27360), as in step 3 of module M00009.
(10) Isocitrate <=> cis-Aconitate. Reaction R01900 (KATP_25320, acnB), as in step 2 of module M00009.
(11) cis-Aconitate <=> Citrate. Reaction R01325 (KATP_25320, acnB), as in step 2 of module M00009.
(12) Citrate <=> (3S)-Citryl-CoA. Reaction R01322. No gene is listed for this step.
(13) (3S)-Citryl-CoA <=> Oxaloacetate + Acetyl-CoA. Reaction R00354. No gene is listed for this step.

[Reductive pentose phosphate cycle (Calvin cycle) (module M00165, partly present)]
(1) CO2 + D-Ribulose 1,5-bisphosphate <=> 3-Phospho-D-glycerate. Reaction R00024. No gene is listed for this step.
(2) 3-Phospho-D-glycerate <=> 3-Phospho-D-glyceroyl phosphate. Reaction R01512 (pgk), as in step 7 of module M00001.
(3) 3-Phospho-D-glyceroyl phosphate <=> D-Glyceraldehyde 3-phosphate. Reaction R01061 (KATP_18140, KATP_20390, gapA), as in step 6 of module M00001.
(4) D-Glyceraldehyde 3-phosphate <=> Glycerone phosphate. Reaction R01015 (tpiA), as in step 5 of module M00001.
(5) D-Glyceraldehyde 3-phosphate + Glycerone phosphate <=> D-Fructose 1,6-bisphosphate. Reaction R01068 (KATP_07750, fbaB), as in step 4 of module M00001.
(6) D-Fructose 1,6-bisphosphate <=> D-Fructose 6-phosphate. Reaction R00762 (glpX, fbp), as in step 8 of module M00003.
(7) D-Fructose 6-phosphate + D-Glyceraldehyde 3-phosphate <=> D-Erythrose 4-phosphate + D-Xylulose 5-phosphate. Reaction R01067 (KATP_07720, KATP_24670), as in step 8 of module M00004.
(8) D-Erythrose 4-phosphate + Glycerone phosphate <=> Sedoheptulose 1,7-bisphosphate. Sedoheptulose 1,7-bisphosphate <=> Glycerone phosphate + D-Erythrose 4-phosphate (R01829, EC 4.1.2.13). Catalysed by fructose-bisphosphate aldolase, class II: KATP_07750; fructose-bisphosphate aldolase, class I: fbaB.
(9) From the product of step 7: D-Erythrose 4-phosphate + D-Fructose 6-phosphate <=> Sedoheptulose 7-phosphate + D-Glyceraldehyde 3-phosphate. Reaction R08575 (talB), as in step 7 of module M00004.
(10) From the product of step 8: Sedoheptulose 1,7-bisphosphate <=> Sedoheptulose 7-phosphate. Reaction R01845. No gene is listed for this step.
(11) Sedoheptulose 7-phosphate + D-Glyceraldehyde 3-phosphate <=> D-Ribose 5-phosphate + D-Xylulose 5-phosphate. Reaction R01641 (KATP_07720, KATP_24670), as in step 6 of module M00004.
(12) D-Ribose 5-phosphate <=> D-Ribulose 5-phosphate. Reaction R01056 (rpiA), as in step 5 of module M00004.
(13) From the product of step 11: D-Xylulose 5-phosphate <=> D-Ribulose 5-phosphate. Reaction R01529 (KATP_03500), as in step 4 of module M00004.
(14) D-Ribulose 5-phosphate <=> D-Ribulose 1,5-bisphosphate. ATP + D-Ribulose 5-phosphate <=> ADP + D-Ribulose 1,5-bisphosphate (R01523, EC 2.7.1.19). Catalysed by phosphoribulokinase: KATP_03640.

[Phenylacetate degradation, phenylaxetate => acetyl-CoA/succinyl-CoA (module M00878, partly present)]
(1) Phenylacetic acid <=> Phenylacetyl-CoA. Reaction R02539. No gene is listed for this step.
(2) Phenylacetyl-CoA <=> 2-(1,2-Epoxy-1,2-dihydrophenyl)acetyl-CoA. Phenylacetyl-CoA + Oxygen + NADPH + H+ <=> 2-(1,2-Epoxy-1,2-dihydrophenyl)acetyl-CoA + H2O + NADP+ (R09838, EC 1.14.13.149). Catalysed by ring-1,2-phenylacetyl-CoA epoxidase subunit PaaA: paaA (KATP_22090); ring-1,2-phenylacetyl-CoA epoxidase subunit PaaB: paaB (KATP_22100); ring-1,2-phenylacetyl-CoA epoxidase subunit PaaC: KATP_22110; ring-1,2-phenylacetyl-CoA epoxidase subunit PaaD: KATP_22120; ring-1,2-phenylacetyl-CoA epoxidase subunit PaaE: KATP_22130.
(3) 2-(1,2-Epoxy-1,2-dihydrophenyl)acetyl-CoA <=> 2-Oxepin-2(3H)-ylideneacetyl-CoA (R09837, EC 5.3.3.18). Catalysed by 2-(1,2-epoxy-1,2-dihydrophenyl)acetyl-CoA isomerase: KATP_22150.
(4) 2-Oxepin-2(3H)-ylideneacetyl-CoA <=> 3-Oxo-5,6-dehydrosuberyl-CoA semialdehyde. 2-Oxepin-2(3H)-ylideneacetyl-CoA + H2O <=> 3-Oxo-5,6-dehydrosuberyl-CoA semialdehyde (R09836, EC 3.3.2.12). Catalysed by oxepin-CoA hydrolase / 3-oxo-5,6-dehydrosuberyl-CoA semialdehyde dehydrogenase: KATP_22080.
(5) 3-Oxo-5,6-dehydrosuberyl-CoA semialdehyde <=> 3-Oxo-5,6-dehydrosuberyl-CoA. 3-Oxo-5,6-dehydrosuberyl-CoA semialdehyde + NADP+ + H2O <=> 3-Oxo-5,6-dehydrosuberyl-CoA + NADPH + H+ (R09820, EC 1.2.1.91). Catalysed by oxepin-CoA hydrolase / 3-oxo-5,6-dehydrosuberyl-CoA semialdehyde dehydrogenase: KATP_22080.
(6) 3-Oxo-5,6-dehydrosuberyl-CoA <=> 5-Carboxy-2-pentenoyl-CoA. 3-Oxo-5,6-dehydrosuberyl-CoA + CoA <=> 5-Carboxy-2-pentenoyl-CoA + Acetyl-CoA (R09839, EC 2.3.1.223). Catalysed by 3-oxo-5,6-didehydrosuberyl-CoA/3-oxoadipyl-CoA thiolase: KATP_22180; 2-(1,2-epoxy-1,2-dihydrophenyl)acetyl-CoA isomerase: KATP_22150.
(7) 5-Carboxy-2-pentenoyl-CoA <=> (3S)-3-Hydroxyadipyl-CoA. 5-Carboxy-2-pentenoyl-CoA + H2O <=> (3S)-3-Hydroxyadipyl-CoA (R06942, EC 4.2.1.17). Catalysed by enoyl-CoA hydratase: KATP_22140; 3-hydroxyacyl-CoA dehydrogenase / enoyl-CoA hydratase / 3-hydroxybutyryl-CoA epimerase: fadJ; 3-hydroxyacyl-CoA dehydrogenase / enoyl-CoA hydratase / 3-hydroxybutyryl-CoA epimerase / enoyl-CoA isomerase: fadB.
(8) (3S)-3-Hydroxyadipyl-CoA <=> 3-Oxoadipyl-CoA. (3S)-3-Hydroxyadipyl-CoA + NAD+ <=> 3-Oxoadipyl-CoA + NADH + H+ (R06941, EC 1.1.1.157, 1.1.1.35). Catalysed by 3-hydroxybutyryl-CoA dehydrogenase: KATP_22160; 3-hydroxyacyl-CoA dehydrogenase / enoyl-CoA hydratase / 3-hydroxybutyryl-CoA epimerase: fadJ; 3-hydroxyacyl-CoA dehydrogenase / enoyl-CoA hydratase / 3-hydroxybutyryl-CoA epimerase / enoyl-CoA isomerase: fadB.
(9) 3-Oxoadipyl-CoA <=> Succinyl-CoA. Succinyl-CoA + Acetyl-CoA <=> CoA + 3-Oxoadipyl-CoA (R00829, EC 2.3.1.16, 2.3.1.174). Catalysed by acetyl-CoA acyltransferase: fadI, fadA; 3-oxo-5,6-didehydrosuberyl-CoA/3-oxoadipyl-CoA thiolase: KATP_22180.

[Cobalamin biosynthesis, aerobic, uroporphyrinogen III => precorrin 2 => cobyrinate a,c-diamide (module M00925, partly present)]
(1) Uroporphyrinogen III <=> Precorrin 2. Reaction R03194 (cysG, KATP_43430), as in step 6 of module M00846.
(2) Precorrin 2 <=> Precorrin 3A. S-Adenosyl-L-methionine + Precorrin 2 <=> S-Adenosyl-L-homocysteine + Precorrin 3A + H+ (R03948, EC 2.1.1.130). Catalysed by precorrin-2/cobalt-factor-2 C20-methyltransferase: cbiL.
(3) Precorrin 3A <=> Precorrin 3B. Reaction R05217. No gene is listed for this step.
(4) Precorrin 3B <=> Precorrin 4. S-Adenosyl-L-methionine + Precorrin 3B <=> S-Adenosyl-L-homocysteine + Precorrin 4 (R05180, EC 2.1.1.131). Catalysed by precorrin-3B C17-methyltransferase / cobalt-factor III methyltransferase: cbiH.
(5) Precorrin 4 <=> Precorrin 5. S-Adenosyl-L-methionine + Precorrin 4 <=> S-Adenosyl-L-homocysteine + Precorrin 5 (R05181, EC 2.1.1.133). Catalysed by precorrin-4/cobalt-precorrin-4 C11-methyltransferase: cbiF.
(6) Precorrin 5 <=> Precorrin 6X. Reaction R05219. No gene is listed for this step.
(7) Precorrin 6X <=> Precorrin 6Y. Precorrin 6Y + NADP+ <=> Precorrin 6X + NADPH + H+ (R05150, EC 1.3.1.54). Catalysed by precorrin-6A/cobalt-precorrin-6A reductase: cbiJ.
(8) Precorrin 6Y <=> Precorrin 8X. Reaction R05149. No gene is listed for this step.
(9) Precorrin 8X <=> Hydrogenobyrinate (R05177, EC 5.4.99.61). Catalysed by precorrin-8X/cobalt-precorrin-8 methylmutase: cbiC.
(10) Hydrogenobyrinate <=> Hydrogenobyrinate a,c diamide. Hydrogenobyrinate + 2 L-Glutamine + 2 ATP + 2 H2O <=> Hydrogenobyrinate a,c diamide + 2 Orthophosphate + 2 L-Glutamate + 2 ADP (R05224, EC 6.3.5.9). Catalysed by cobyrinic acid a,c-diamide synthase: cbiA.
(11) Hydrogenobyrinate a,c diamide <=> Cob(II)yrinate a,c diamide. Hydrogenobyrinate a,c diamide + Cobalt ion + ATP + H2O <=> Cob(II)yrinate a,c diamide + Orthophosphate + ADP + H+ (R05227, EC 6.6.1.2). Catalysed by cobaltochelatase CobS: KATP_47980.
